# Two-component system - Eubacterium siraeum 70/3
KEGG pathway esu02020
Organism: Eubacterium siraeum 70/3 (Prokaryotes > Bacteria > Clostridia > unclassified Oscillospiraceae)
Projected from a reference pathway through KEGG orthologs, so not all of it need apply to this organism.
Class: Environmental Information Processing > Signal transduction

Interactions and regulation (reference wiring, genes placed by orthology):
* Orthophosphate is linked to EUS_01730 [phoR] (relation type not given).
* EUS_25160 [regX3] induces expression of EUS_01670 [pstS].
* Bacitracin is linked to the complex of EUS_02410 [braE] + EUS_02420 [braD] (relation type not given).
* EUS_04330 [mcp] group (EUS_04330 [mcp], EUS_07410 [mcp], EUS_11660 [mcp], EUS_26300 [mcp], EUS_18560 [mcp], EUS_19100 [mcp]) activates EUS_01360 [cheY]/EUS_27090 [cheY] and EUS_22380 [cheV] by phosphorylation.
* EUS_07040 [cheR] activates EUS_04330 [mcp] group by methylation.
* EUS_02410 [braE] activates EUS_02430 [braS].
* EUS_02430 [braS] activates EUS_02440 [braR] by phosphorylation.
* EUS_02440 [braR] induces expression of EUS_02420 [braD] and EUS_02410 [braE].

Genes:
* EUS_01730: PAS domain S-box [K07636; EC 2.7.13.3]
* EUS_25160: Response regulators consisting of a CheY-like receiver domain and a winged-helix DNA-binding domain [K07776]
* EUS_01670: phosphate binding protein [K02040]
* EUS_23050: Trypsin-like serine proteases, typically periplasmic, contain C-terminal PDZ domain [K04771; EC 3.4.21.107]
* EUS_23890: Flagellin and related hook-associated proteins [K02406]
* EUS_27000: RNA polymerase sigma factor, FliA/WhiG family/RNA polymerase sigma factor, sigma-70 family [K02405]
* EUS_25910: chromosomal replication initiator protein DnaA [K02313]
* EUS_02410: Predicted permease. [K19084]
* EUS_02420: ABC-type antimicrobial peptide transport system, ATPase component [K19083]
* EUS_02430: Signal transduction histidine kinase [K19081; EC 2.7.13.3]
* EUS_02440: Response regulators consisting of a CheY-like receiver domain and a winged-helix DNA-binding domain [K19082]
* EUS_18400: His Kinase A (phosphoacceptor) domain./Histidine kinase-, DNA gyrase B-, and HSP90-like ATPase. [K14982; EC 2.7.13.3]
* EUS_16550: Response regulator containing a CheY-like receiver domain and an HTH DNA-binding domain [K07699]
* EUS_09320: Malic enzyme [K00027; EC 1.1.1.38]
* EUS_17780: Membrane protein putatively involved in post-translational modification of the autoinducing quorum-sensing peptide [K07813]
* EUS_26070: carbon storage regulator (csrA) [K03563]
* EUS_20520: hypothetical protein [K11621]
* EUS_19010: L-glutamine synthetase [K01915; EC 6.3.1.2]
* EUS_24480: prepilin-type N-terminal cleavage/methylation domain [K02650]
* EUS_24460: prepilin-type N-terminal cleavage/methylation domain [K02650]
* EUS_07040: MCP methyltransferase, CheR-type [K00575; EC 2.1.1.80]
* EUS_04330: Methyl-accepting chemotaxis protein [K03406]
* EUS_07410: Methyl-accepting chemotaxis protein [K03406]
* EUS_11660: Methyl-accepting chemotaxis protein [K03406]
* EUS_26300: Methyl-accepting chemotaxis protein [K03406]
* EUS_18560: Methyl-accepting chemotaxis protein [K03406]
* EUS_19100: Methyl-accepting chemotaxis protein [K03406]
* EUS_01360: Response regulator containing CheY-like receiver, AAA-type ATPase, and DNA-binding domains [K03413]
* EUS_27090: Response regulator containing CheY-like receiver, AAA-type ATPase, and DNA-binding domains [K03413]
* EUS_22380: Chemotaxis signal transduction protein [K03415]
* EUS_00270: Endoglucanase [K01179; EC 3.2.1.4]
* EUS_07010: Cellulase (glycosyl hydrolase family 5)./Fibronectin type III domain. [K01179; EC 3.2.1.4]
* EUS_07020: Endoglucanase [K01179; EC 3.2.1.4]
* EUS_17890: Endoglucanase [K01179; EC 3.2.1.4]
* EUS_16610: Endoglucanase [K01179; EC 3.2.1.4]
* EUS_28120: Endoglucanase [K01179; EC 3.2.1.4]
* EUS_08060: Endoglucanase [K01179; EC 3.2.1.4]
* EUS_07800: Endoglucanase [K01179; EC 3.2.1.4]
* EUS_04280: Endoglucanase [K01179; EC 3.2.1.4]
* EUS_18130: Endoglucanase [K01179; EC 3.2.1.4]
